A KEGG organism pathway
Organism: Staphylococcus aureus subsp. aureus JKD6159 (CA-MRSA) (Prokaryotes > Bacteria > Bacilli > Staphylococcus)
The steps and any description are KEGG's general ones. This genome's genes are matched to them by orthology.

## Reaction sequence 1
(1) trans,trans-Farnesyl diphosphate => Presqualene diphosphate. 2 trans,trans-Farnesyl diphosphate <=> Diphosphate + Presqualene diphosphate (R00702, EC 2.5.1.96). Catalysed by 4,4'-diapophytoene synthase: SAA6159_02458.
(2) Presqualene diphosphate => 4,4'-Diapophytoene. Presqualene diphosphate <=> 4,4'-Diapophytoene + Diphosphate (R09793, EC 2.5.1.96). Catalysed by 4,4'-diapophytoene synthase: SAA6159_02458.
(3) 4,4'-Diapophytoene => 4,4'-Diaponeurosporene. 4,4'-Diapophytoene + 3 FAD <=> 4,4'-Diaponeurosporene + 3 FADH2 (R07653, EC 1.3.8.2). Catalysed by 4,4'-diapophytoene desaturase: SAA6159_02457.
(4) 4,4'-Diaponeurosporene => 4,4'-Diaponeurosporen-4-al. 4,4'-Diaponeurosporene + 2 Reduced acceptor + 2 Oxygen <=> 4,4'-Diaponeurosporen-4-al + 2 Acceptor + 3 H2O (R09727, EC 1.14.99.44). Catalysed by diapolycopene oxygenase: SAA6159_02460.
(5) 4,4'-Diaponeurosporen-4-al => 4,4'-Diaponeurosporenic acid. 4,4'-Diaponeurosporen-4-al + Reduced acceptor + Oxygen <=> 4,4'-Diaponeurosporenic acid + Acceptor + H2O (R09728, EC 1.2.99.-). Catalysed by 4,4'-diapolycopenoate synthase / 4,4'-diaponeurosporenal dehydrogenase: SAA6159_01852; diapolycopene oxygenase: SAA6159_02460.
(6) 4,4'-Diaponeurosporenic acid <=> Glucosyl-4,4'-diaponeurosporenoate (R07655, EC 2.4.1.-). Catalysed by 4,4'-diaponeurosporenoate glycosyltransferase: crtQ (SAA6159_02459).
(7) Glucosyl-4,4'-diaponeurosporenoate <=> Staphyloxanthin (R07656, EC 2.3.1.-). Catalysed by glycosyl-4,4'-diaponeurosporenoate acyltransferase: crtO (SAA6159_02461).

## Further reactions
4,4'-Diaponeurosporene => 4,4'-Diaponeurosporenic acid. 4,4'-Diaponeurosporene + 3 Reduced acceptor + 3 Oxygen <=> 4,4'-Diaponeurosporenic acid + 3 Acceptor + 4 H2O (R07654). Catalysed by diapolycopene oxygenase: SAA6159_02460.
4,4'-Diaponeurosporene => 4,4'-Diapolycopene. 4,4'-Diaponeurosporene + FAD <=> 4,4'-Diapolycopene + FADH2 (R09746, EC 1.3.8.2). Catalysed by 4,4'-diapophytoene desaturase: SAA6159_02457.
4,4'-Diapolycopene => 4,4'-Diapolycopenedial. 4,4'-Diapolycopene + 4 Reduced acceptor + 4 Oxygen <=> 4,4'-Diapolycopenedial + 4 Acceptor + 6 H2O (R09671, EC 1.14.99.44). Catalysed by diapolycopene oxygenase: SAA6159_02460.
4,4'-Diapolycopenedial => 4,4'-Diapolycopene-4,4'-dioate. 4,4'-Diapolycopenedial + 2 H2O + 2 Acceptor <=> 4,4'-Diapolycopene-4,4'-dioate + 2 Reduced acceptor (R11914, EC 1.2.99.10). Catalysed by 4,4'-diapolycopenoate synthase / 4,4'-diaponeurosporenal dehydrogenase: SAA6159_01852.

## Compounds on the reference map, across all species
Geranylgeranyl diphosphate; trans,trans-Farnesyl diphosphate; beta-Carotene; Prephytoene diphosphate; Presqualene diphosphate; all-trans-Phytoene; all-trans-Phytofluene; 15-cis-Phytoene; all-trans-zeta-Carotene; all-trans-Neurosporene; Lycopene; alpha-Carotene; beta-Zeacarotene; gamma-Carotene; Abscisate; Zeaxanthin; Antheraxanthin; Astaxanthin; Canthaxanthin; Capsanthin; Capsorubin; delta-Carotene; Zeinoxanthin; beta-Cryptoxanthin; Echinenone; Lutein; Neoxanthin; Neurosporaxanthin; Torulene; Violaxanthin; Strigol; Phaseic acid; 9'-cis-Neoxanthin; 9-cis-Violaxanthin; Xanthoxin; Xanthoxic acid; Abscisic aldehyde; Abscisic alcohol; 8'-Hydroxyabscisate; 9,9'-dicis-zeta-Carotene; 7,9,7',9'-tetracis-Lycopene; 1'-Hydroxy-gamma-carotene; 1'-Hydroxytorulene; 1'-Hydroxy-gamma-carotene glucoside; 1'-Hydroxy-gamma-carotene glucoside ester; 3,4-Dehydrolycopene; 3,4-Dehydrorhodopin; Anhydrorhodovibrin; Rhodovibrin; Hydroxyspirilloxanthin; Spirilloxanthin; 2-Ketospirilloxanthin; 2,2'-Diketospirilloxanthin; 3,4-Dihydroanhydrorhodovibrin; 3',4'-Dihydrorhodovibrin; 3,4,3',4'-Tetrahydrospirilloxanthin; Chloroxanthin; 3,4-Dihydrospheroidene; Demethylspheroidene; Spheroidene; Hydroxyspheroidene; Spheroidenone; Hydroxyspheroidenone; Chlorobactene; Hydroxychlorobactene; Hydroxychlorobactene glucoside; Hydroxychlorobactene glucoside ester; (2'S)-Deoxymyxol 2'-(2,4-di-O-methyl-alpha-L-fucoside); (3R,2'S)-Myxol 2'-(2,4-di-O-methyl-alpha-L-fucoside); (2'S)-Deoxymyxol 2'-alpha-L-fucoside; (3R,2'S)-Myxol 2'-alpha-L-fucoside; (3S,2'S)-4-Ketomyxol 2'-alpha-L-fucoside; Isorenieratene; 3'-Hydroxyechinenone; 3-Hydroxyechinenone; Phoenicoxanthin; Adonixanthin; Zeaxanthin diglucoside; Abscisic acid glucose ester; Dihydrophaseic acid; alpha-Cryptoxanthin; Thermocryptoxanthin; Thermozeaxanthin; Thermobiszeaxanthin; 4,4'-Diapophytoene; 4,4'-Diaponeurosporene; 4,4'-Diaponeurosporenic acid; Glucosyl-4,4'-diaponeurosporenoate; Staphyloxanthin; Rhodopinal; Rhodopinal glucoside; (2S,2'S)-Oscillol; (2S,2'S)-Oscillol 2,2'-di(alpha-L-fucoside); epsilon-Carotene; R.g.-Keto I; R.g.-Keto III; Thiothece-474; Okenone; Caloxanthin; Nostoxanthin; 7,8-Dihydro-beta-carotene; beta-Isorenieratene; Astaxanthin diester; Strigolactone ABC-rings; 5-Deoxystrigol; 7,9,9'-tricis-Neurosporene; 9,15,9'-tricis-zeta-Carotene; 15,9'-dicis-Phytofluene; 1-Hydroxy-1,2-dihydrolycopene; 4,4'-Diapolycopene; 4,4'-Diapolycopenedial; 4'-Apo-beta,psi-caroten-4'-al; 9-cis-beta-Carotene; 9-cis-10'-Apo-beta-carotenal; Carlactone; 4,4'-Diapolycopene-4,4'-dioate; Dihydroisopentenyldehydrorhodopin; Isopentenyldehydrorhodopin; Dihydrobisanhydrobacterioruberin; 1'-Hydroxy-1',2'-dihydro-beta,psi-caroten-4'-one; Bisanhydrobacterioruberin; Monoanhydrobacterioruberin; Bacterioruberin

Name of this pathway: Carotenoid biosynthesis - Staphylococcus aureus subsp. aureus JKD6159 (CA-MRSA)
KEGG pathway suj00906
Class: Metabolism > Metabolism of terpenoids and polyketides

## Modules complete in this genome
Staphyloxanthin biosynthesis, bacteria, farnesyl-PP => staphyloxanthin (M01038)

## Related pathways
Terpenoid backbone biosynthesis
